The Consensus Genome-Scale Metabolic Model of Yeast (hongzhonglu/digital_cell_course): Biosynthesis of unsaturated fatty acids
Organism: Saccharomyces cerevisiae S288C
10 reactions and 2 genes.

1. trans-2-enoyl-CoA reductase (n-C14:0CoA) (r_2175), EC 1.3.1.93
   H+ + NADPH + trans-tetradec-2-enoyl-CoA -> myristoyl-CoA + NADP(+)  (endoplasmic reticulum membrane)
   Genes: TSC13 [YDL015C]
   Evidence: PMID 22345606

2. trans-2-enoyl-CoA reductase (n-C16:0CoA) (r_2176), EC 1.3.1.93
   H+ + NADPH + trans-hexadec-2-enoyl-CoA -> palmitoyl-CoA + NADP(+)  (endoplasmic reticulum membrane)
   Genes: TSC13 [YDL015C]
   Evidence: PMID 22345606

3. palmitoyl-CoA desaturase (n-C16:0CoA -> n-C16:1CoA), ER membrane (r_2182), EC 1.14.19.1
   H+ + palmitoyl-CoA + oxygen + NADH -> 2 H2O + palmitoleoyl-CoA(4-) + NAD  (endoplasmic reticulum membrane)
   Genes: OLE1 [YGL055W]
   Evidence: PMID 22345606

4. trans-2-enoyl-CoA reductase (n-C18:0CoA) (r_2177), EC 1.3.1.93
   H+ + NADPH + trans-octadec-2-enoyl-CoA -> stearoyl-CoA + NADP(+)  (endoplasmic reticulum membrane)
   Genes: TSC13 [YDL015C]
   Evidence: PMID 22345606

5. stearoyl-CoA desaturase (n-C18:0CoA -> n-C18:1CoA), ER membrane (r_2183), EC 1.14.19.1
   H+ + stearoyl-CoA + oxygen + NADH -> 2 H2O + NAD + oleoyl-CoA  (endoplasmic reticulum membrane)
   Genes: OLE1 [YGL055W]
   Evidence: PMID 22345606

6. trans-2-enoyl-CoA reductase (n-C20:0CoA) (r_2178), EC 1.3.1.93
   H+ + NADPH + trans-icos-2-enoyl-CoA -> icosanoyl-CoA + NADP(+)  (endoplasmic reticulum membrane)
   Genes: TSC13 [YDL015C]
   Evidence: PMID 22345606

7. trans-2-enoyl-CoA reductase (n-C22:0CoA) (r_2179), EC 1.3.1.93
   H+ + NADPH + trans-docos-2-enoyl-CoA -> docosanoyl-CoA + NADP(+)  (endoplasmic reticulum membrane)
   Genes: TSC13 [YDL015C]
   Evidence: PMID 22345606

8. trans-2-enoyl-CoA reductase (n-C24:0CoA) (r_2180), EC 1.3.1.93
   H+ + NADPH + trans-tetracos-2-enoyl-CoA -> tetracosanoyl-CoA + NADP(+)  (endoplasmic reticulum membrane)
   Genes: TSC13 [YDL015C]
   Evidence: PMID 22345606

9. trans-2-enoyl-CoA reductase (n-C26:0CoA) (r_2181), EC 1.3.1.93
   H+ + NADPH + trans-hexacos-2-enoyl-CoA -> NADP(+) + hexacosanoyl-CoA  (endoplasmic reticulum membrane)
   Genes: TSC13 [YDL015C]
   Evidence: PMID 22345606

10. palmitoyl-CoA hydrolase (r_4583), EC 3.1.2.-, 3.1.2.2
   H2O + trans-2,cis-9-octadecadienoyl-CoA -> CoA + H+ + (9Z,12Z)-octadecadienoate  (cytoplasm)
   Note: metabolites observed in metabolomics data (PR #156)

Genes: TSC13, OLE1